One subsystem of Path2Models BMID000000141004, a genome-scale metabolic model of Corynebacterium pseudotuberculosis P54B96: 2 reactions and 2 genes.
The model assigns no subsystems; reactions are grouped by the KEGG pathway of their KEGG reaction, so a group may be only a fragment of its pathway. Arrows are two-way because the pipeline did not curate directions.

1. 3-Hydroxypropionyl-CoA hydro-lyase, EC 4.2.1.116, 4.2.1.17
   H2O + acryloyl-CoA(4-) <-> 3-hydroxypropanoyl-CoA(4-)  (intracellular)
   Genes: CpP54B96_0622

2. (R)-Pantoate:beta-alanine ligase (AMP-forming), EC 6.3.2.1
   H(+) + diphosphate(3-) + AMP + (R)-pantothenate <-> beta-alanine zwitterion + ATP + (R)-pantoate  (intracellular)
   Genes: CpP54B96_1814

Subsystem: beta-Alanine metabolism